360106.6 (emmamglass/PATHGENN): Aminobenzoate degradation
Organism: Campylobacter fetus subsp. fetus 82-40
7 reactions and 7 genes.
The model file names no subsystems; reactions are grouped by the subsystem or pathway that their identifiers have in BiGG, VMH, KEGG or MetaCyc, so a group may be only a fragment of its pathway.
Identifiers like sca:SCA_1047 are KEGG genes, often of other species, which seem to stand in for this genome's matching genes.

reaction | equation | compartment | EC | gene rule | PMID
Benzoyl phosphate phosphohydrolase | Benzoyl phosphate + H2O → Phosphate + Benzoate + H+ | cytosol | 3.6.1.7 | sca:SCA_1047 | -
Nitrile aminohydrolase | Cyanobenzene + 2 H2O ⇌ NH3 + Benzoate | cytosol | 3.5.5.1 | cff:CFF8240_0615 | -
vanillin:NAD oxidoreductase | Vanillin + H2O + NAD ⇌ Vanillate + NADH + 2 H+ | cytosol | 1.2.1.67 | pstg:E8M01_18255 | -
Acylamide aminohydrolase | Benzamide + H2O → NH3 + Benzoate | cytosol | 3.5.1.4 | lagg:B0E33_10030 | -
4-Hydroxybenzoate Carboxy-Lyase (Phenol-Forming) | 4-Hydroxybenzoate + H+ → Phenol + CO2 | cytosol | 4.1.1.61 | cff:CFF8240_1662 | -
4-Nitrophenylphosphatase | 4-Nitrophenyl phosphate + H2O ⇌ PNP + Phosphate | cytosol | 3.1.3.1, 3.1.3.2, 3.1.3.41 | dte:Dester_0735 | -
(S)-2-Hydroxy-2-Phenylacetate:Acceptor 2-Oxidoreductase | (S)-Mandelate + FMN ⇌ Benzoylformate + FMNH2 | cytosol | 1.1.99.31 | bhm:D558_0941 | -

Genes: sca:SCA_1047, pstg:E8M01_18255, cff:CFF8240_0615, lagg:B0E33_10030, cff:CFF8240_1662, dte:Dester_0735, bhm:D558_0941